# Metabolic pathways - Candidatus Blochmanniella camponoti (part 1 of 3)
KEGG pathway bhb01100
Organism: Candidatus Blochmanniella camponoti (Prokaryotes > Bacteria > Enterobacteria > Blochmanniella)
Genes are placed on KEGG's reference pathway by orthology. The organism may not use every step.
Class: Pathway map

## Fatty acid biosynthesis, elongation (module M00083, complete in this genome)
1. Acetyl-[acyl-carrier protein] + Malonyl-[acyl-carrier protein] <=> Acetoacetyl-[acp]. Acetyl-[acyl-carrier protein] + Malonyl-[acyl-carrier protein] <=> Acetoacetyl-[acp] + CO2 + Acyl-carrier protein (R04355, EC 2.3.1.41). Catalysed by 3-oxoacyl-[acyl-carrier-protein] synthase I: fabB (M9394_00845).
2. Acetoacetyl-[acp] <=> (3R)-3-Hydroxybutanoyl-[acyl-carrier protein]. (3R)-3-Hydroxybutanoyl-[acyl-carrier protein] + NADP+ <=> Acetoacetyl-[acp] + NADPH + H+ (R04533, EC 1.1.1.100). Catalysed by 3-oxoacyl-[acyl-carrier protein] reductase: fabG (M9394_00350).
3. (3R)-3-Hydroxybutanoyl-[acyl-carrier protein] <=> But-2-enoyl-[acyl-carrier protein]. (3R)-3-Hydroxybutanoyl-[acyl-carrier protein] <=> But-2-enoyl-[acyl-carrier protein] + H2O (R04428, EC 4.2.1.59). Catalysed by 3-hydroxyacyl-[acyl-carrier protein] dehydratase / trans-2-decenoyl-[acyl-carrier protein] isomerase: fabA (M9394_00435); 3-hydroxyacyl-[acyl-carrier-protein] dehydratase: fabZ (M9394_03030).
4. But-2-enoyl-[acyl-carrier protein] <=> Butyryl-[acp]. Reaction R04429 or R04430. No gene is listed for this step.
5. Butyryl-[acp] + Malonyl-[acyl-carrier protein] <=> 3-Oxohexanoyl-[acp]. Butyryl-[acp] + Malonyl-[acyl-carrier protein] <=> 3-Oxohexanoyl-[acp] + CO2 + Acyl-carrier protein (R04952, EC 2.3.1.41). Catalysed by 3-oxoacyl-[acyl-carrier-protein] synthase I: fabB.
6. 3-Oxohexanoyl-[acp] <=> (3R)-3-Hydroxyhexanoyl-[acyl-carrier protein]. (3R)-3-Hydroxyhexanoyl-[acyl-carrier protein] + NADP+ <=> 3-Oxohexanoyl-[acp] + NADPH + H+ (R04953, EC 1.1.1.100). Catalysed by 3-oxoacyl-[acyl-carrier protein] reductase: fabG.
7. (3R)-3-Hydroxyhexanoyl-[acyl-carrier protein] <=> trans-Hex-2-enoyl-[acp]. (3R)-3-Hydroxyhexanoyl-[acyl-carrier protein] <=> trans-Hex-2-enoyl-[acp] + H2O (R04954, EC 4.2.1.59). Catalysed by 3-hydroxyacyl-[acyl-carrier protein] dehydratase / trans-2-decenoyl-[acyl-carrier protein] isomerase: fabA; 3-hydroxyacyl-[acyl-carrier-protein] dehydratase: fabZ.
8. trans-Hex-2-enoyl-[acp] <=> Hexanoyl-[acp]. Reaction R04955 or R04956. No gene is listed for this step.
9. Hexanoyl-[acp] + Malonyl-[acyl-carrier protein] <=> 3-Oxooctanoyl-[acp]. Hexanoyl-[acp] + Malonyl-[acyl-carrier protein] <=> 3-Oxooctanoyl-[acp] + CO2 + Acyl-carrier protein (R04957, EC 2.3.1.41). Catalysed by 3-oxoacyl-[acyl-carrier-protein] synthase I: fabB.
10. 3-Oxooctanoyl-[acp] <=> (3R)-3-Hydroxyoctanoyl-[acyl-carrier protein]. (3R)-3-Hydroxyoctanoyl-[acyl-carrier protein] + NADP+ <=> 3-Oxooctanoyl-[acp] + NADPH + H+ (R04536, EC 1.1.1.100). Catalysed by 3-oxoacyl-[acyl-carrier protein] reductase: fabG.
11. (3R)-3-Hydroxyoctanoyl-[acyl-carrier protein] <=> trans-Oct-2-enoyl-[acp]. (3R)-3-Hydroxyoctanoyl-[acyl-carrier protein] <=> trans-Oct-2-enoyl-[acp] + H2O (R04537, EC 4.2.1.59). Catalysed by 3-hydroxyacyl-[acyl-carrier protein] dehydratase / trans-2-decenoyl-[acyl-carrier protein] isomerase: fabA; 3-hydroxyacyl-[acyl-carrier-protein] dehydratase: fabZ.
12. trans-Oct-2-enoyl-[acp] <=> Octanoyl-[acp]. Reaction R04958 or R04959. No gene is listed for this step.
13. Octanoyl-[acp] + Malonyl-[acyl-carrier protein] <=> 3-Oxodecanoyl-[acp]. Octanoyl-[acp] + Malonyl-[acyl-carrier protein] <=> 3-Oxodecanoyl-[acp] + CO2 + Acyl-carrier protein (R04960, EC 2.3.1.41). Catalysed by 3-oxoacyl-[acyl-carrier-protein] synthase I: fabB.
14. 3-Oxodecanoyl-[acp] <=> (3R)-3-Hydroxydecanoyl-[acyl-carrier protein]. (3R)-3-Hydroxydecanoyl-[acyl-carrier protein] + NADP+ <=> 3-Oxodecanoyl-[acp] + NADPH (R04534, EC 1.1.1.100). Catalysed by 3-oxoacyl-[acyl-carrier protein] reductase: fabG.
15. (3R)-3-Hydroxydecanoyl-[acyl-carrier protein] <=> trans-Dec-2-enoyl-[acp]. (3R)-3-Hydroxydecanoyl-[acyl-carrier protein] <=> trans-Dec-2-enoyl-[acp] + H2O (R04535, EC 4.2.1.59). Catalysed by 3-hydroxyacyl-[acyl-carrier protein] dehydratase / trans-2-decenoyl-[acyl-carrier protein] isomerase: fabA; 3-hydroxyacyl-[acyl-carrier-protein] dehydratase: fabZ.
16. trans-Dec-2-enoyl-[acp] <=> Decanoyl-[acp]. Reaction R04961 or R04962. No gene is listed for this step.
17. Decanoyl-[acp] + Malonyl-[acyl-carrier protein] <=> 3-Oxododecanoyl-[acp]. Decanoyl-[acp] + Malonyl-[acyl-carrier protein] <=> 3-Oxododecanoyl-[acp] + CO2 + Acyl-carrier protein (R04963, EC 2.3.1.41). Catalysed by 3-oxoacyl-[acyl-carrier-protein] synthase I: fabB.
18. 3-Oxododecanoyl-[acp] <=> (3R)-3-Hydroxydodecanoyl-[acyl-carrier protein]. (3R)-3-Hydroxydodecanoyl-[acyl-carrier protein] + NADP+ <=> 3-Oxododecanoyl-[acp] + NADPH + H+ (R04964, EC 1.1.1.100). Catalysed by 3-oxoacyl-[acyl-carrier protein] reductase: fabG.
19. (3R)-3-Hydroxydodecanoyl-[acyl-carrier protein] <=> trans-Dodec-2-enoyl-[acp]. (3R)-3-Hydroxydodecanoyl-[acyl-carrier protein] <=> trans-Dodec-2-enoyl-[acp] + H2O (R04965, EC 4.2.1.59). Catalysed by 3-hydroxyacyl-[acyl-carrier protein] dehydratase / trans-2-decenoyl-[acyl-carrier protein] isomerase: fabA; 3-hydroxyacyl-[acyl-carrier-protein] dehydratase: fabZ.
20. trans-Dodec-2-enoyl-[acp] <=> Dodecanoyl-[acyl-carrier protein]. Reaction R04724 or R04725. No gene is listed for this step.
21. Dodecanoyl-[acyl-carrier protein] + Malonyl-[acyl-carrier protein] <=> 3-Oxotetradecanoyl-[acp]. Dodecanoyl-[acyl-carrier protein] + Malonyl-[acyl-carrier protein] <=> 3-Oxotetradecanoyl-[acp] + CO2 + Acyl-carrier protein (R04726, EC 2.3.1.41). Catalysed by 3-oxoacyl-[acyl-carrier-protein] synthase I: fabB.
22. 3-Oxotetradecanoyl-[acp] <=> (3R)-3-Hydroxytetradecanoyl-[acyl-carrier protein]. (3R)-3-Hydroxytetradecanoyl-[acyl-carrier protein] + NADP+ <=> 3-Oxotetradecanoyl-[acp] + NADPH + H+ (R04566, EC 1.1.1.100). Catalysed by 3-oxoacyl-[acyl-carrier protein] reductase: fabG.
23. (3R)-3-Hydroxytetradecanoyl-[acyl-carrier protein] <=> trans-Tetradec-2-enoyl-[acp]. (3R)-3-Hydroxytetradecanoyl-[acyl-carrier protein] <=> trans-Tetradec-2-enoyl-[acp] + H2O (R04568, EC 4.2.1.59). Catalysed by 3-hydroxyacyl-[acyl-carrier protein] dehydratase / trans-2-decenoyl-[acyl-carrier protein] isomerase: fabA; 3-hydroxyacyl-[acyl-carrier-protein] dehydratase: fabZ.
24. trans-Tetradec-2-enoyl-[acp] <=> Tetradecanoyl-[acp]. Reaction R04966 or R04967. No gene is listed for this step.
25. Tetradecanoyl-[acp] + Malonyl-[acyl-carrier protein] <=> 3-Oxohexadecanoyl-[acp]. Tetradecanoyl-[acp] + Malonyl-[acyl-carrier protein] <=> 3-Oxohexadecanoyl-[acp] + CO2 + Acyl-carrier protein (R04968, EC 2.3.1.41). Catalysed by 3-oxoacyl-[acyl-carrier-protein] synthase I: fabB.
26. 3-Oxohexadecanoyl-[acp] <=> (3R)-3-Hydroxypalmitoyl-[acyl-carrier protein]. (3R)-3-Hydroxypalmitoyl-[acyl-carrier protein] + NADP+ <=> 3-Oxohexadecanoyl-[acp] + NADPH + H+ (R04543, EC 1.1.1.100). Catalysed by 3-oxoacyl-[acyl-carrier protein] reductase: fabG.
27. (3R)-3-Hydroxypalmitoyl-[acyl-carrier protein] <=> trans-Hexadec-2-enoyl-[acp]. (3R)-3-Hydroxypalmitoyl-[acyl-carrier protein] <=> trans-Hexadec-2-enoyl-[acp] + H2O (R04544, EC 4.2.1.59). Catalysed by 3-hydroxyacyl-[acyl-carrier protein] dehydratase / trans-2-decenoyl-[acyl-carrier protein] isomerase: fabA; 3-hydroxyacyl-[acyl-carrier-protein] dehydratase: fabZ.
28. trans-Hexadec-2-enoyl-[acp] <=> Hexadecanoyl-[acp]. Reaction R04969 or R04970. No gene is listed for this step.

## Valine/isoleucine biosynthesis, pyruvate => valine / 2-oxobutanoate => isoleucine (module M00019, complete in this genome)
1. Pyruvate <=> (S)-2-Acetolactate. (S)-2-Acetolactate + CO2 <=> 2 Pyruvate (R00226, EC 2.2.1.6). Catalysed by acetolactate synthase I/II/III large subunit: ilvG (M9394_01365); acetolactate synthase II small subunit: ilvM (M9394_01360).
2. (S)-2-Acetolactate <=> 3-Hydroxy-3-methyl-2-oxobutanoic acid (R05071, EC 1.1.1.86). Catalysed by ketol-acid reductoisomerase: ilvC (M9394_01340).
3. 3-Hydroxy-3-methyl-2-oxobutanoic acid => (R)-2,3-Dihydroxy-3-methylbutanoate. (R)-2,3-Dihydroxy-3-methylbutanoate + NADP+ <=> 3-Hydroxy-3-methyl-2-oxobutanoic acid + NADPH + H+ (R04440, EC 1.1.1.86). Catalysed by ketol-acid reductoisomerase: ilvC.
* Alternative to steps 2-3: (S)-2-Acetolactate => (R)-2,3-Dihydroxy-3-methylbutanoate. (R)-2,3-Dihydroxy-3-methylbutanoate + NADP+ <=> (S)-2-Acetolactate + NADPH + H+ (R04439, EC 1.1.1.86). Catalysed by ketol-acid reductoisomerase: ilvC.
4. (R)-2,3-Dihydroxy-3-methylbutanoate <=> 3-Methyl-2-oxobutanoic acid. (R)-2,3-Dihydroxy-3-methylbutanoate <=> 3-Methyl-2-oxobutanoic acid + H2O (R04441, EC 4.2.1.9). Catalysed by dihydroxy-acid dehydratase: ilvD (M9394_01350).
5. 3-Methyl-2-oxobutanoic acid <=> L-Valine. Reaction R01214. No gene is listed for this step.
6. New starting compound: 2-Oxobutanoate <=> (S)-2-Aceto-2-hydroxybutanoate. Pyruvate + 2-Oxobutanoate <=> (S)-2-Aceto-2-hydroxybutanoate + CO2 (R08648, EC 2.2.1.6). Catalysed by acetolactate synthase I/II/III large subunit: ilvG; acetolactate synthase II small subunit: ilvM.
7. (S)-2-Aceto-2-hydroxybutanoate <=> (R)-3-Hydroxy-3-methyl-2-oxopentanoate (R05069, EC 1.1.1.86). Catalysed by ketol-acid reductoisomerase: ilvC.
8. (R)-3-Hydroxy-3-methyl-2-oxopentanoate => (R)-2,3-Dihydroxy-3-methylpentanoate. (R)-2,3-Dihydroxy-3-methylpentanoate + NADP+ <=> (R)-3-Hydroxy-3-methyl-2-oxopentanoate + NADPH + H+ (R05068, EC 1.1.1.86). Catalysed by ketol-acid reductoisomerase: ilvC.
9. (R)-2,3-Dihydroxy-3-methylpentanoate <=> (S)-3-Methyl-2-oxopentanoic acid. (R)-2,3-Dihydroxy-3-methylpentanoate <=> (S)-3-Methyl-2-oxopentanoic acid + H2O (R05070, EC 4.2.1.9). Catalysed by dihydroxy-acid dehydratase: ilvD.
10. (S)-3-Methyl-2-oxopentanoic acid <=> L-Isoleucine. Reaction R02199. No gene is listed for this step.

## Riboflavin biosynthesis, plants and bacteria, GTP => riboflavin/FMN/FAD (module M00125, complete in this genome)
1. GTP <=> 2,5-Diamino-6-(5-phospho-D-ribosylamino)pyrimidin-4(3H)-one. GTP + 4 H2O <=> Formate + 2,5-Diamino-6-(5-phospho-D-ribosylamino)pyrimidin-4(3H)-one + 2 Orthophosphate (R00425, EC 3.5.4.25). Catalysed by GTP cyclohydrolase II: ribA (M9394_00460).
2. 2,5-Diamino-6-(5-phospho-D-ribosylamino)pyrimidin-4(3H)-one <=> 5-Amino-6-(5'-phosphoribosylamino)uracil. 2,5-Diamino-6-(5-phospho-D-ribosylamino)pyrimidin-4(3H)-one + H2O <=> 5-Amino-6-(5'-phosphoribosylamino)uracil + Ammonia (R03459, EC 3.5.4.26). Catalysed by diaminohydroxyphosphoribosylaminopyrimidine deaminase / 5-amino-6-(5-phosphoribosylamino)uracil reductase: ribD (M9394_02780).
3. 5-Amino-6-(5'-phosphoribosylamino)uracil <=> 5-Amino-6-(5'-phospho-D-ribitylamino)uracil. 5-Amino-6-(5'-phospho-D-ribitylamino)uracil + NADP+ <=> 5-Amino-6-(5'-phosphoribosylamino)uracil + NADPH + H+ (R03458, EC 1.1.1.193). Catalysed by diaminohydroxyphosphoribosylaminopyrimidine deaminase / 5-amino-6-(5-phosphoribosylamino)uracil reductase: ribD.
4. 5-Amino-6-(5'-phospho-D-ribitylamino)uracil <=> 5-Amino-6-(1-D-ribitylamino)uracil. 5-Amino-6-(5'-phospho-D-ribitylamino)uracil + H2O <=> 5-Amino-6-(1-D-ribitylamino)uracil + Orthophosphate (R07280, EC 3.1.3.104). Catalysed by FMN hydrolase / 5-amino-6-(5-phospho-D-ribitylamino)uracil phosphatase: yigB (M9394_01290).
5. New starting compound: D-Ribulose 5-phosphate <=> L-3,4-Dihydroxybutan-2-one 4-phosphate. D-Ribulose 5-phosphate <=> L-3,4-Dihydroxybutan-2-one 4-phosphate + Formate (R07281, EC 4.1.99.12). Catalysed by 3,4-dihydroxy 2-butanone 4-phosphate synthase: ribB (M9394_01915).
6. 5-Amino-6-(1-D-ribitylamino)uracil + L-3,4-Dihydroxybutan-2-one 4-phosphate <=> 6,7-Dimethyl-8-(D-ribityl)lumazine. 5-Amino-6-(1-D-ribitylamino)uracil + L-3,4-Dihydroxybutan-2-one 4-phosphate <=> 6,7-Dimethyl-8-(D-ribityl)lumazine + 2 H2O + Orthophosphate (R04457, EC 2.5.1.78). Catalysed by 6,7-dimethyl-8-ribityllumazine synthase: ribE (M9394_02785).
7. 6,7-Dimethyl-8-(D-ribityl)lumazine <=> Riboflavin. 2 6,7-Dimethyl-8-(D-ribityl)lumazine <=> Riboflavin + 5-Amino-6-(1-D-ribitylamino)uracil (R00066, EC 2.5.1.9). Catalysed by riboflavin synthase: M9394_00155.
8. Riboflavin <=> FMN. ATP + Riboflavin <=> ADP + FMN (R00549, EC 2.7.1.26). Catalysed by riboflavin kinase / FMN adenylyltransferase: ribF (M9394_02190).
9. FMN <=> FAD. ATP + FMN <=> Diphosphate + FAD (R00161, EC 2.7.7.2). Catalysed by riboflavin kinase / FMN adenylyltransferase: ribF.

## Methionine biosynthesis, aspartate => homoserine => methionine (module M00017, complete in this genome)
1. L-Aspartate <=> 4-Phospho-L-aspartate. ATP + L-Aspartate <=> ADP + 4-Phospho-L-aspartate (R00480, EC 2.7.2.4). Catalysed by bifunctional aspartokinase / homoserine dehydrogenase 1: thrA (M9394_02160).
2. 4-Phospho-L-aspartate <=> L-Aspartate 4-semialdehyde. L-Aspartate 4-semialdehyde + Orthophosphate + NADP+ <=> 4-Phospho-L-aspartate + NADPH + H+ (R02291, EC 1.2.1.11). Catalysed by aspartate-semialdehyde dehydrogenase: asd (M9394_01255).
3. L-Aspartate 4-semialdehyde <=> L-Homoserine. L-Homoserine + NAD+ <=> L-Aspartate 4-semialdehyde + NADH + H+ (R01773, EC 1.1.1.3). Catalysed by bifunctional aspartokinase / homoserine dehydrogenase 1: thrA. Alternatively: L-Homoserine + NADP+ <=> L-Aspartate 4-semialdehyde + NADPH + H+ (R01775, EC 1.1.1.3). Catalysed by bifunctional aspartokinase / homoserine dehydrogenase 1: thrA.
4. L-Homoserine <=> O-Succinyl-L-homoserine. Succinyl-CoA + L-Homoserine <=> CoA + O-Succinyl-L-homoserine (R01777, EC 2.3.1.46). Catalysed by homoserine O-succinyltransferase/O-acetyltransferase: metA (M9394_01580).
5. O-Succinyl-L-homoserine <=> L-Cystathionine. O-Succinyl-L-homoserine + L-Cysteine <=> L-Cystathionine + Succinate (R03260, EC 2.5.1.48). Catalysed by cystathionine gamma-synthase: metB (M9394_01395).
6. From the product of step 3: L-Homoserine <=> O-Phospho-L-homoserine. ATP + L-Homoserine <=> ADP + O-Phospho-L-homoserine (R01771, EC 2.7.1.39). Catalysed by homoserine kinase: thrB (M9394_02165).
7. O-Phospho-L-homoserine <=> L-Cystathionine. Reaction R13363. No gene is listed for this step.
8. L-Cystathionine <=> L-Homocysteine. L-Cystathionine + H2O <=> L-Homocysteine + Ammonia + Pyruvate (R01286, EC 4.4.1.13). Catalysed by cysteine-S-conjugate beta-lyase: metC (M9394_01925).
9. L-Homocysteine <=> L-Methionine. 5-Methyltetrahydropteroyltri-L-glutamate + L-Homocysteine <=> Tetrahydropteroyltri-L-glutamate + L-Methionine (R04405, EC 2.1.1.14). Catalysed by 5-methyltetrahydropteroyltriglutamate--homocysteine methyltransferase: metE (M9394_01555).

## Deoxyribonucleotide biosynthesis, ADP/GDP/CDP/UDP => dATP/dGTP/dCTP/dUTP (module M00053, complete in this genome)
1. ADP <=> dADP. dADP + Thioredoxin disulfide + H2O <=> Thioredoxin + ADP (R02017, EC 1.17.4.1). Catalysed by ribonucleoside-diphosphate reductase alpha chain: nrdA (M9394_00745); ribonucleoside-diphosphate reductase beta chain: nrdB (M9394_00750).
2. dADP <=> dATP. ATP + dADP <=> ADP + dATP (R01137, EC 2.7.4.6). Catalysed by nucleoside-diphosphate kinase: ndk (M9394_01050).
3. New starting compound: GDP <=> dGDP. dGDP + Thioredoxin disulfide + H2O <=> GDP + Thioredoxin (R02019, EC 1.17.4.1). Catalysed by ribonucleoside-diphosphate reductase alpha chain: nrdA; ribonucleoside-diphosphate reductase beta chain: nrdB.
4. dGDP <=> dGTP. ATP + dGDP <=> ADP + dGTP (R01857, EC 2.7.4.6). Catalysed by nucleoside-diphosphate kinase: ndk.
5. New starting compound: CDP <=> dCDP. dCDP + Thioredoxin disulfide + H2O <=> Thioredoxin + CDP (R02024, EC 1.17.4.1). Catalysed by ribonucleoside-diphosphate reductase alpha chain: nrdA; ribonucleoside-diphosphate reductase beta chain: nrdB.
6. dCDP <=> dCTP. ATP + dCDP <=> ADP + dCTP (R02326, EC 2.7.4.6). Catalysed by nucleoside-diphosphate kinase: ndk.
7. New starting compound: UDP <=> dUDP. dUDP + Thioredoxin disulfide + H2O <=> Thioredoxin + UDP (R02018, EC 1.17.4.1). Catalysed by ribonucleoside-diphosphate reductase alpha chain: nrdA; ribonucleoside-diphosphate reductase beta chain: nrdB.
8. dUDP <=> dUTP. ATP + dUDP <=> ADP + dUTP (R02331, EC 2.7.4.6). Catalysed by nucleoside-diphosphate kinase: ndk.

## Shikimate pathway, phosphoenolpyruvate + erythrose-4P => chorismate (module M00022, complete in this genome)
1. Phosphoenolpyruvate + D-Erythrose 4-phosphate <=> 2-Dehydro-3-deoxy-D-arabino-heptonate 7-phosphate. Reaction R01826. No gene is listed for this step.
2. 2-Dehydro-3-deoxy-D-arabino-heptonate 7-phosphate <=> 3-Dehydroquinate. 2-Dehydro-3-deoxy-D-arabino-heptonate 7-phosphate <=> 3-Dehydroquinate + Orthophosphate (R03083, EC 4.2.3.4). Catalysed by 3-dehydroquinate synthase: aroB (M9394_01240).
3. 3-Dehydroquinate <=> 3-Dehydroshikimate. 3-Dehydroquinate <=> 3-Dehydroshikimate + H2O (R03084, EC 4.2.1.10). Catalysed by 3-dehydroquinate dehydratase II: aroQ (M9394_03085).
4. 3-Dehydroshikimate <=> Shikimate. Shikimate + NADP+ <=> 3-Dehydroshikimate + NADPH + H+ (R02413, EC 1.1.1.25). Catalysed by shikimate dehydrogenase: aroE (M9394_02720).
5. Shikimate <=> Shikimate 3-phosphate. ATP + Shikimate <=> ADP + Shikimate 3-phosphate (R02412, EC 2.7.1.71). Catalysed by shikimate kinase: aroK (M9394_01245).
6. Shikimate 3-phosphate <=> 5-O-(1-Carboxyvinyl)-3-phosphoshikimate. Phosphoenolpyruvate + Shikimate 3-phosphate <=> Orthophosphate + 5-O-(1-Carboxyvinyl)-3-phosphoshikimate (R03460, EC 2.5.1.19). Catalysed by 3-phosphoshikimate 1-carboxyvinyltransferase: aroA (M9394_00235).
7. 5-O-(1-Carboxyvinyl)-3-phosphoshikimate <=> Chorismate. 5-O-(1-Carboxyvinyl)-3-phosphoshikimate <=> Chorismate + Orthophosphate (R01714, EC 4.2.3.5). Catalysed by chorismate synthase: aroC (M9394_00855).

## Tryptophan biosynthesis, chorismate => tryptophan (module M00023, complete in this genome)
1. Chorismate <=> Anthranilate. Chorismate + Ammonia <=> Anthranilate + Pyruvate + H2O (R00985, EC 4.1.3.27). Catalysed by anthranilate synthase component II: M9394_00470. Alternatively: Chorismate + L-Glutamine <=> Anthranilate + Pyruvate + L-Glutamate (R00986, EC 4.1.3.27). Catalysed by anthranilate synthase component II: M9394_00470.
2. Anthranilate <=> N-(5-Phospho-D-ribosyl)anthranilate. N-(5-Phospho-D-ribosyl)anthranilate + Diphosphate <=> Anthranilate + 5-Phospho-alpha-D-ribose 1-diphosphate (R01073, EC 2.4.2.18). Catalysed by anthranilate phosphoribosyltransferase: trpD (M9394_00475).
3. N-(5-Phospho-D-ribosyl)anthranilate <=> 1-(2-Carboxyphenylamino)-1-deoxy-D-ribulose 5-phosphate (R03509, EC 5.3.1.24). Catalysed by indole-3-glycerol phosphate synthase / phosphoribosylanthranilate isomerase: trpCF (M9394_00480).
4. 1-(2-Carboxyphenylamino)-1-deoxy-D-ribulose 5-phosphate <=> Indoleglycerol phosphate. 1-(2-Carboxyphenylamino)-1-deoxy-D-ribulose 5-phosphate <=> Indoleglycerol phosphate + CO2 + H2O (R03508, EC 4.1.1.48). Catalysed by indole-3-glycerol phosphate synthase / phosphoribosylanthranilate isomerase: trpCF.
5. Indoleglycerol phosphate <=> L-Tryptophan. L-Serine + Indoleglycerol phosphate <=> L-Tryptophan + D-Glyceraldehyde 3-phosphate + H2O (R02722, EC 4.2.1.20). Catalysed by tryptophan synthase alpha chain: trpA (M9394_00490); tryptophan synthase beta chain: trpB (M9394_00485).

## Glycolysis, core module involving three-carbon compounds (module M00002, complete in this genome)
1. Glycerone phosphate <=> D-Glyceraldehyde 3-phosphate. D-Glyceraldehyde 3-phosphate <=> Glycerone phosphate (R01015, EC 5.3.1.1). Catalysed by triosephosphate isomerase (TIM): tpiA (M9394_01410).
2. D-Glyceraldehyde 3-phosphate <=> 3-Phospho-D-glyceroyl phosphate. D-Glyceraldehyde 3-phosphate + Orthophosphate + NAD+ <=> 3-Phospho-D-glyceroyl phosphate + NADH + H+ (R01061, EC 1.2.1.12). Catalysed by glyceraldehyde 3-phosphate dehydrogenase (phosphorylating): gap (M9394_00530).
3. 3-Phospho-D-glyceroyl phosphate <=> 3-Phospho-D-glycerate. ATP + 3-Phospho-D-glycerate <=> ADP + 3-Phospho-D-glyceroyl phosphate (R01512, EC 2.7.2.3). Catalysed by phosphoglycerate kinase: M9394_02885.
4. 3-Phospho-D-glycerate <=> 2-Phospho-D-glycerate. 2-Phospho-D-glycerate <=> 3-Phospho-D-glycerate (R01518, EC 5.4.2.11). Catalysed by 2,3-bisphosphoglycerate-dependent phosphoglycerate mutase: gpmA (M9394_00030).
5. 2-Phospho-D-glycerate <=> Phosphoenolpyruvate. 2-Phospho-D-glycerate <=> Phosphoenolpyruvate + H2O (R00658, EC 4.2.1.11). Catalysed by enolase 1/2/3: eno (M9394_02395).
6. Phosphoenolpyruvate <=> Pyruvate. ATP + Pyruvate <=> ADP + Phosphoenolpyruvate (R00200, EC 2.7.1.40). Catalysed by pyruvate kinase: pyk (M9394_00600).

## Guanine ribonucleotide biosynthesis, IMP => GDP,GTP (module M00050, complete in this genome)
1. IMP <=> Xanthosine 5'-phosphate. IMP + NAD+ + H2O <=> Xanthosine 5'-phosphate + NADH + H+ (R01130, EC 1.1.1.205). Catalysed by IMP dehydrogenase: guaB (M9394_01015).
2. Xanthosine 5'-phosphate <=> GMP. ATP + Xanthosine 5'-phosphate + Ammonia <=> AMP + Diphosphate + GMP (R01230, EC 6.3.5.2). Catalysed by GMP synthase (glutamine-hydrolysing): guaA (M9394_01010). Alternatively: ATP + Xanthosine 5'-phosphate + L-Glutamine + H2O <=> AMP + Diphosphate + GMP + L-Glutamate (R01231, EC 6.3.5.2). Catalysed by GMP synthase (glutamine-hydrolysing): guaA.
3. GMP <=> GDP. ATP + GMP <=> ADP + GDP (R00332, EC 2.7.4.8). Catalysed by guanylate kinase: gmk (M9394_01500).
4. GDP <=> GTP. ATP + GDP <=> ADP + GTP (R00330, EC 2.7.4.6). Catalysed by nucleoside-diphosphate kinase: ndk.

## ADP-LDmanHep biosynthesis, sedoheptulose-7P => ADP-LDmanHep (module M00064, complete in this genome)
1. Sedoheptulose 7-phosphate <=> D-glycero-beta-D-manno-Heptose 7-phosphate (R05645, EC 5.3.1.28). Catalysed by D-sedoheptulose 7-phosphate isomerase: lpcA (M9394_02745).
2. D-glycero-beta-D-manno-Heptose 7-phosphate <=> D-glycero-beta-D-manno-Heptose 1,7-bisphosphate. ATP + D-glycero-beta-D-manno-Heptose 7-phosphate <=> ADP + D-glycero-beta-D-manno-Heptose 1,7-bisphosphate (R05646, EC 2.7.1.167). Catalysed by D-beta-D-heptose 7-phosphate kinase / D-beta-D-heptose 1-phosphate adenosyltransferase: hldE (M9394_01910).
3. D-glycero-beta-D-manno-Heptose 1,7-bisphosphate <=> D-glycero-beta-D-manno-Heptose 1-phosphate. D-glycero-beta-D-manno-Heptose 1,7-bisphosphate + H2O <=> D-glycero-beta-D-manno-Heptose 1-phosphate + Orthophosphate (R05647, EC 3.1.3.82). Catalysed by D-glycero-D-manno-heptose 1,7-bisphosphate phosphatase: gmhB (M9394_03070).
4. D-glycero-beta-D-manno-Heptose 1-phosphate <=> ADP-D-glycero-beta-D-manno-heptose. ATP + D-glycero-beta-D-manno-Heptose 1-phosphate <=> Diphosphate + ADP-D-glycero-beta-D-manno-heptose (R05644, EC 2.7.7.70). Catalysed by D-beta-D-heptose 7-phosphate kinase / D-beta-D-heptose 1-phosphate adenosyltransferase: hldE.
5. ADP-D-glycero-beta-D-manno-heptose <=> ADP-L-glycero-beta-D-manno-heptose (R05176, EC 5.1.3.20). Catalysed by ADP-L-glycero-D-manno-heptose 6-epimerase: rfaD (M9394_01445).

## Citrate cycle, second carbon oxidation, 2-oxoglutarate => oxaloacetate (module M00011, complete in this genome)
1. 2-Oxoglutarate + Enzyme N6-(lipoyl)lysine => [Dihydrolipoyllysine-residue succinyltransferase] S-succinyldihydrolipoyllysine. 2-Oxoglutarate + Thiamin diphosphate <=> 3-Carboxy-1-hydroxypropyl-ThPP + CO2 (R00621, EC 1.2.4.2). Catalysed by 2-oxoglutarate dehydrogenase E1 component: M9394_03285. Then: 3-Carboxy-1-hydroxypropyl-ThPP + Enzyme N6-(lipoyl)lysine <=> [Dihydrolipoyllysine-residue succinyltransferase] S-succinyldihydrolipoyllysine + Thiamin diphosphate (R03316, EC 1.2.4.2). Catalysed by 2-oxoglutarate dehydrogenase E1 component: M9394_03285. Alternatively: 2-Oxoglutarate + Enzyme N6-(lipoyl)lysine <=> [Dihydrolipoyllysine-residue succinyltransferase] S-succinyldihydrolipoyllysine + CO2 (R01700, EC 1.2.4.2). Catalysed by 2-oxoglutarate dehydrogenase E1 component: M9394_03285.
2. [Dihydrolipoyllysine-residue succinyltransferase] S-succinyldihydrolipoyllysine => Succinyl-CoA + Enzyme N6-(dihydrolipoyl)lysine. Succinyl-CoA + Enzyme N6-(dihydrolipoyl)lysine <=> CoA + [Dihydrolipoyllysine-residue succinyltransferase] S-succinyldihydrolipoyllysine (R02570, EC 2.3.1.61). Catalysed by 2-oxoglutarate dehydrogenase E2 component (dihydrolipoamide succinyltransferase): odhB (M9394_03290).
3. Enzyme N6-(dihydrolipoyl)lysine <=> Enzyme N6-(lipoyl)lysine. Enzyme N6-(dihydrolipoyl)lysine + NAD+ <=> Enzyme N6-(lipoyl)lysine + NADH + H+ (R07618, EC 1.8.1.4). Catalysed by dihydrolipoyl dehydrogenase: lpdA (M9394_02365).
4. Succinyl-CoA <=> Succinate. ATP + Succinate + CoA <=> ADP + Orthophosphate + Succinyl-CoA (R00405, EC 6.2.1.5). Catalysed by succinyl-CoA synthetase alpha subunit: sucD (M9394_03300); succinyl-CoA synthetase beta subunit: sucC (M9394_03295).
5. Succinate <=> Fumarate. Quinone + Succinate <=> Hydroquinone + Fumarate (R02164, EC 1.3.5.1). Catalysed by succinate dehydrogenase flavoprotein subunit: sdhA (M9394_03275); succinate dehydrogenase cytochrome b subunit: sdhC (M9394_03265); succinate dehydrogenase membrane anchor subunit: sdhD (M9394_03270).
6. Fumarate <=> (S)-Malate. (S)-Malate <=> Fumarate + H2O (R01082, EC 4.2.1.2). Catalysed by fumarate hydratase, class II: fumC (M9394_00190).
7. (S)-Malate <=> Oxaloacetate. (S)-Malate + Quinone <=> Oxaloacetate + Hydroquinone (R00361, EC 1.1.5.4). Catalysed by malate dehydrogenase (quinone): mqo (M9394_01025).

## Pentose phosphate pathway, oxidative phase, glucose-6P => ribulose-5P (module M00006, complete in this genome)
1. beta-D-Glucose 6-phosphate <=> D-Glucono-1,5-lactone 6-phosphate. beta-D-Glucose 6-phosphate + NADP+ <=> D-Glucono-1,5-lactone 6-phosphate + NADPH + H+ (R02736, EC 1.1.1.363, 1.1.1.49). Catalysed by glucose-6-phosphate 1-dehydrogenase: zwf (M9394_00595). Alternatively: beta-D-Glucose 6-phosphate + NAD+ <=> D-Glucono-1,5-lactone 6-phosphate + NADH + H+ (R10907, EC 1.1.1.363). Catalysed by glucose-6-phosphate 1-dehydrogenase: zwf.
2. D-Glucono-1,5-lactone 6-phosphate <=> 6-Phospho-D-gluconate. D-Glucono-1,5-lactone 6-phosphate + H2O <=> 6-Phospho-D-gluconate (R02035, EC 3.1.1.31). Catalysed by 6-phosphogluconolactonase: pgl (M9394_00025).
3. 6-Phospho-D-gluconate <=> D-Ribulose 5-phosphate. 6-Phospho-D-gluconate + NADP+ <=> D-Ribulose 5-phosphate + CO2 + NADPH + H+ (R01528, EC 1.1.1.44). Catalysed by 6-phosphogluconate dehydrogenase: gndA (M9394_00700). Alternatively: 6-Phospho-D-gluconate + NAD+ <=> D-Ribulose 5-phosphate + CO2 + NADH + H+ (R10221, EC 1.1.1.343). Catalysed by 6-phosphogluconate dehydrogenase: gndA.

## Coenzyme A biosynthesis, pantothenate => CoA (module M00120, complete in this genome)
1. Pantothenate <=> D-4'-Phosphopantothenate. ATP + Pantothenate <=> ADP + D-4'-Phosphopantothenate (R03018, EC 2.7.1.33). Catalysed by type I pantothenate kinase: coaA (M9394_02540).
2. D-4'-Phosphopantothenate <=> (R)-4'-Phosphopantothenoyl-L-cysteine. CTP + D-4'-Phosphopantothenate + L-Cysteine <=> CMP + Diphosphate + (R)-4'-Phosphopantothenoyl-L-cysteine (R04231, EC 6.3.2.5). Catalysed by phosphopantothenoylcysteine decarboxylase / phosphopantothenate---cysteine ligase: coaBC (M9394_01480).
3. (R)-4'-Phosphopantothenoyl-L-cysteine <=> Pantetheine 4'-phosphate. (R)-4'-Phosphopantothenoyl-L-cysteine <=> Pantetheine 4'-phosphate + CO2 (R03269, EC 4.1.1.36). Catalysed by phosphopantothenoylcysteine decarboxylase / phosphopantothenate---cysteine ligase: coaBC.
4. Pantetheine 4'-phosphate <=> Dephospho-CoA. ATP + Pantetheine 4'-phosphate <=> Diphosphate + Dephospho-CoA (R03035, EC 2.7.7.3). Catalysed by pantetheine-phosphate adenylyltransferase: coaD (M9394_01465).
5. Dephospho-CoA <=> CoA. ATP + Dephospho-CoA <=> ADP + CoA (R00130, EC 2.7.1.24). Catalysed by dephospho-CoA kinase: coaE (M9394_02350).

## Leucine biosynthesis, 2-oxoisovalerate => 2-oxoisocaproate (module M00432, complete in this genome)
1. 3-Methyl-2-oxobutanoic acid + Acetyl-CoA <=> alpha-Isopropylmalate. alpha-Isopropylmalate + CoA <=> Acetyl-CoA + 3-Methyl-2-oxobutanoic acid + H2O (R01213, EC 2.3.3.13). Catalysed by 2-isopropylmalate synthase: leuA (M9394_02270).
2. alpha-Isopropylmalate => (2R,3S)-3-Isopropylmalate. alpha-Isopropylmalate <=> 2-Isopropylmaleate + H2O (R03968, EC 4.2.1.33). Catalysed by 3-isopropylmalate/(R)-2-methylmalate dehydratase large subunit: leuC (M9394_02260); 3-isopropylmalate/(R)-2-methylmalate dehydratase small subunit: leuD (M9394_02255). Then: (2R,3S)-3-Isopropylmalate <=> 2-Isopropylmaleate + H2O (R04001, EC 4.2.1.33). Catalysed by 3-isopropylmalate/(R)-2-methylmalate dehydratase large subunit: leuC; 3-isopropylmalate/(R)-2-methylmalate dehydratase small subunit: leuD.
3. (2R,3S)-3-Isopropylmalate <=> 4-Methyl-2-oxopentanoate. (2R,3S)-3-Isopropylmalate + NAD+ <=> (2S)-2-Isopropyl-3-oxosuccinate + NADH + H+ (R04426, EC 1.1.1.85). Catalysed by 3-isopropylmalate dehydrogenase: leuB (M9394_02265). Then: 4-Methyl-2-oxopentanoate + CO2 <=> (2S)-2-Isopropyl-3-oxosuccinate (R01652). Non-enzymatic.

## Fatty acid biosynthesis, initiation (module M00082, complete in this genome)
1. Acetyl-CoA <=> Malonyl-CoA. ATP + Acetyl-CoA + HCO3- <=> ADP + Orthophosphate + Malonyl-CoA (R00742, EC 6.4.1.2). Catalysed by acetyl-CoA carboxylase, biotin carboxylase subunit: accC (M9394_03075); acetyl-CoA carboxylase carboxyl transferase subunit alpha: accA (M9394_03055); acetyl-CoA carboxylase carboxyl transferase subunit beta: accD (M9394_00830); acetyl-CoA carboxylase biotin carboxyl carrier protein: accB (M9394_03080).
2. Malonyl-CoA <=> Malonyl-[acyl-carrier protein]. Malonyl-CoA + Acyl-carrier protein <=> CoA + Malonyl-[acyl-carrier protein] (R01626, EC 2.3.1.39). Catalysed by [acyl-carrier-protein] S-malonyltransferase: fabD (M9394_00355).
3. From the substrate of step 1: Acetyl-CoA <=> Acetyl-[acyl-carrier protein]. Reaction R01624. No gene is listed for this step.
4. Acetyl-[acyl-carrier protein] + Malonyl-[acyl-carrier protein] <=> Acetoacetyl-[acp]. Reaction R04355 (fabB), as in step 1 of module M00083.
* Alternative to steps 3-4: Acetyl-CoA + Malonyl-[acyl-carrier protein] <=> Acetoacetyl-[acp]. Acetyl-CoA + Malonyl-[acyl-carrier protein] <=> Acetoacetyl-[acp] + CoA + CO2 (R10707, EC 2.3.1.180). Catalysed by 3-oxoacyl-[acyl-carrier-protein] synthase III: M9394_00360.

## Adenine ribonucleotide biosynthesis, IMP => ADP,ATP (module M00049, complete in this genome)
1. IMP <=> N6-(1,2-Dicarboxyethyl)-AMP. Reaction R01135. No gene is listed for this step.
2. N6-(1,2-Dicarboxyethyl)-AMP <=> AMP. N6-(1,2-Dicarboxyethyl)-AMP <=> Fumarate + AMP (R01083, EC 4.3.2.2). Catalysed by adenylosuccinate lyase: purB (M9394_00295).
3. AMP <=> ADP. ATP + AMP <=> 2 ADP (R00127, EC 2.7.4.3). Catalysed by adenylate kinase: adk (M9394_03135).
4. ADP <=> ATP. ATP + NDP <=> ADP + Nucleoside triphosphate (R00331, EC 2.7.4.6). Catalysed by nucleoside-diphosphate kinase: ndk.

## Assimilatory sulfate reduction, sulfate => H2S (module M00176, complete in this genome)
1. Sulfate <=> Adenylyl sulfate. ATP + Sulfate <=> Diphosphate + Adenylyl sulfate (R00529, EC 2.7.7.4). Catalysed by sulfate adenylyltransferase subunit 1: cysN (M9394_02425); sulfate adenylyltransferase subunit 2: cysD (M9394_02420).
2. Adenylyl sulfate <=> 3'-Phosphoadenylyl sulfate. ATP + Adenylyl sulfate <=> ADP + 3'-Phosphoadenylyl sulfate (R00509, EC 2.7.1.25). Catalysed by adenylylsulfate kinase: cysC (M9394_02430).
3. 3'-Phosphoadenylyl sulfate <=> Sulfite. Reaction R02021. No gene is listed for this step.
4. Sulfite <=> Hydrogen sulfide. Hydrogen sulfide + 3 NADP+ + 3 H2O <=> Sulfite + 3 NADPH + 3 H+ (R00858, EC 1.8.1.2). Catalysed by sulfite reductase (NADPH) flavoprotein alpha-component: cysJ (M9394_02400); sulfite reductase (NADPH) hemoprotein beta-component: cysI (M9394_02405).

## Cysteine biosynthesis, serine => cysteine (module M00021, complete in this genome)
1. L-Serine <=> O-Acetyl-L-serine. L-Serine + Acetyl-CoA <=> O-Acetyl-L-serine + CoA (R00586, EC 2.3.1.30). Catalysed by serine O-acetyltransferase: cysE (M9394_01420).
2. O-Acetyl-L-serine + Hydrogen sulfide <=> L-Cysteine. O-Acetyl-L-serine + Hydrogen sulfide <=> L-Cysteine + Acetate (R00897, EC 2.5.1.47). Catalysed by cysteine synthase: cysK (M9394_00900).

## Phosphatidylethanolamine (PE) biosynthesis, PA => PS => PE (module M00093, complete in this genome)
1. Phosphatidate <=> CDP-diacylglycerol. Reaction R01799. No gene is listed for this step.
2. CDP-diacylglycerol <=> Phosphatidylserine. CDP-diacylglycerol + L-Serine <=> CMP + Phosphatidylserine (R01800, EC 2.7.8.8). Catalysed by CDP-diacylglycerol---serine O-phosphatidyltransferase: pssA (M9394_01140).
3. Phosphatidylserine <=> Phosphatidylethanolamine. Phosphatidylserine <=> Phosphatidylethanolamine + CO2 (R02055, EC 4.1.1.65). Catalysed by phosphatidylserine decarboxylase: asd (M9394_01960).

## Tetrahydrofolate biosynthesis, GTP => THF (module M00126, partly present)
1. GTP <=> Formamidopyrimidine nucleoside triphosphate. GTP + H2O <=> Formamidopyrimidine nucleoside triphosphate (R00428, EC 3.5.4.16). Catalysed by GTP cyclohydrolase IA: folE (M9394_00710).
